Pathway: Protein export - Amycolatopsis sp. CA-230715
KEGG pathway amyz03060
Organism: Amycolatopsis sp. CA-230715 (Prokaryotes > Bacteria > Actinomycetota > Amycolatopsis)
Projected from a reference pathway through KEGG orthologs, so not all of it need apply to this organism.
Only part of this genome's gene assignments is listed here.
Class: Genetic Information Processing > Folding, sorting and degradation

[Genes]
* secA2 (HUW46_02472): preprotein translocase subunit SecA [K03070; EC 7.4.2.8]
* secA1 (HUW46_05689): preprotein translocase subunit SecA [K03070; EC 7.4.2.8]
* secE (HUW46_03124): preprotein translocase subunit SecE [K03073]
* secF (HUW46_07664): preprotein translocase subunit SecF [K03074]
* secG (HUW46_07840): preprotein translocase subunit SecG [K03075]
* secY (HUW46_03056): preprotein translocase subunit SecY [K03076]
* lspA_1 (HUW46_00367): signal peptidase II [K03101; EC 3.4.23.36]
* lspA_2 (HUW46_08110): signal peptidase II [K03101; EC 3.4.23.36]
* ffh (HUW46_06376): signal recognition particle subunit SRP54 [K03106; EC 3.6.5.4]
* ftsY (HUW46_06320): fused signal recognition particle receptor [K03110]
* tatA (HUW46_08891): sec-independent protein translocase protein TatA [K03116]
* tatB_1 (HUW46_00038): sec-independent protein translocase protein TatB [K03117]
* tatB_2 (HUW46_02620): sec-independent protein translocase protein TatB [K03117]
* tatC (HUW46_08890): sec-independent protein translocase protein TatC [K03118]
* yidC_1 (HUW46_03900): YidC/Oxa1 family membrane protein insertase [K03217]
* yidC_2 (HUW46_05682): YidC/Oxa1 family membrane protein insertase [K03217]
